Extracellular exchange in Acinetobacter baumannii strain 470.1288
Subsystem of iCN718 strain model 470.1288, a genome-scale metabolic model of Acinetobacter baumannii strain 470.1288. It holds 119 reactions.

Boundary reactions, extracellular space, both ways: CO2; Sodium; Nitrite; O2; H+; Maltose C12H22O11; D-Fructose; D-Glucose; D Gluconate C6H11O7; D-Mannitol; N-Acetyl-D-glucosamine; Sucrose C12H22O11; Trehalose; D-Glycerate 2-phosphate; 3-Phospho-D-glycerate; Acetate; 2-Oxoglutarate; Citrate; Formate; Fumarate; Succinate; Isocitrate; L-Malate; Glycolate C2H3O3; Nitrate; Phosphate; Sulfate; L-Alanine; L-Arginine; L-Asparagine; L-Aspartate; L-Cysteine; D-Alanine; D-Glutamate; L-Glutamine; L-Glutamate; Glycine; L-Histidine; L-Isoleucine; L-Leucine; L-Lysine; L-Methionine; L-Phenylalanine; L-Proline; L-Serine; L-Threonine; L-Tryptophan; L-Tyrosine; L-Valine; D-Serine; Ornithine; Putrescine; Spermidine; Urea CH4N2O; Choline C5H14NO; Adenosine; Cytidine; Deoxyadenosine; Deoxycytidine; Deoxyguanosine; Thymidine C10H14N2O5; Deoxyuridine; Guanosine; Uridine; Cytosine; Xanthine; Uracil; Taurine C2H7NO3S; Ethanolamine; Glycine betaine; Benzoate; Ammonium; Chloride; Magnesium; H2O; L-Arabinose; D-Glucarate; D-Galactose; D-Mannose; Galactitol; D-Sorbitol; Glycerol; L-Fucose; D-Gluconate; Glycerol 3-phosphate; D-Xylose; L-Lactate; D-Glucose 6-phosphate; D-Ribose; L-Rhamnose; Melibiose C12H22O11; D-Aspartate; D-Glucosamine; 1,3-Propanediol; 2-Oxobutanoate; L-tartrate; D-Glucose 1-phosphate; D-Fructose 6-phosphate; Beta Methylglucoside C7H14O6; Ribitol; Maltotriose C18H32O16; Myo-Inositol; Propionate (n-C3:0); D-Galactarate; Glyoxylate; Inosine; Gly glu L C7H11N2O5; Acetoacetate; N-Acetyl-D-mannosamine; D-Malate; 4 Hydroxyphenylacetic acid C8H8O3; 3 Hydroxyphenylacetic acid C8H8O3; Tyramine; D-Allose; L-Lyxose; Pyruvate; D-Galacturonate; Phenethylamine; Lactose C12H22O11.